# Fatty acid metabolism - Lysobacter soyae
KEGG pathway lsy01212
Organism: Lysobacter soyae (Prokaryotes > Bacteria > other Gammaproteobacteria > Lysobacter)
The steps and any description are KEGG's general ones. This genome's genes are matched to them by orthology.
Only part of this genome's gene assignments is listed here.
Class: Pathway map

## Fatty acid biosynthesis, elongation (module M00083, complete in this genome)
1. Acetyl-[acyl-carrier protein] + Malonyl-[acyl-carrier protein] => Acetoacetyl-[acp]. Acetyl-[acyl-carrier protein] + Malonyl-[acyl-carrier protein] <=> Acetoacetyl-[acp] + CO2 + Acyl-carrier protein (R04355, EC 2.3.1.179, 2.3.1.41). Catalysed by 3-oxoacyl-[acyl-carrier-protein] synthase I: fabB (H8L67_07680); 3-oxoacyl-[acyl-carrier-protein] synthase II: fabF (H8L67_06265).
2. Acetoacetyl-[acp] => (3R)-3-Hydroxybutanoyl-[acyl-carrier protein]. (3R)-3-Hydroxybutanoyl-[acyl-carrier protein] + NADP+ <=> Acetoacetyl-[acp] + NADPH + H+ (R04533, EC 1.1.1.100). Catalysed by 3-oxoacyl-[acyl-carrier protein] reductase: fabG (H8L67_01625), fabG (H8L67_06275).
3. (3R)-3-Hydroxybutanoyl-[acyl-carrier protein] => But-2-enoyl-[acyl-carrier protein]. (3R)-3-Hydroxybutanoyl-[acyl-carrier protein] <=> But-2-enoyl-[acyl-carrier protein] + H2O (R04428, EC 4.2.1.59). Catalysed by 3-hydroxyacyl-[acyl-carrier protein] dehydratase / trans-2-decenoyl-[acyl-carrier protein] isomerase: fabA (H8L67_07685); 3-hydroxyacyl-[acyl-carrier-protein] dehydratase: fabZ (H8L67_07815).
4. But-2-enoyl-[acyl-carrier protein] => Butyryl-[acp]. Reaction R04429 or R04430.
5. Butyryl-[acp] + Malonyl-[acyl-carrier protein] => 3-Oxohexanoyl-[acp]. Butyryl-[acp] + Malonyl-[acyl-carrier protein] <=> 3-Oxohexanoyl-[acp] + CO2 + Acyl-carrier protein (R04952, EC 2.3.1.179, 2.3.1.41). Catalysed by 3-oxoacyl-[acyl-carrier-protein] synthase I: fabB; 3-oxoacyl-[acyl-carrier-protein] synthase II: fabF.
6. 3-Oxohexanoyl-[acp] => (3R)-3-Hydroxyhexanoyl-[acyl-carrier protein]. (3R)-3-Hydroxyhexanoyl-[acyl-carrier protein] + NADP+ <=> 3-Oxohexanoyl-[acp] + NADPH + H+ (R04953, EC 1.1.1.100). Catalysed by 3-oxoacyl-[acyl-carrier protein] reductase: fabG.
7. (3R)-3-Hydroxyhexanoyl-[acyl-carrier protein] => trans-Hex-2-enoyl-[acp]. (3R)-3-Hydroxyhexanoyl-[acyl-carrier protein] <=> trans-Hex-2-enoyl-[acp] + H2O (R04954, EC 4.2.1.59). Catalysed by 3-hydroxyacyl-[acyl-carrier protein] dehydratase / trans-2-decenoyl-[acyl-carrier protein] isomerase: fabA; 3-hydroxyacyl-[acyl-carrier-protein] dehydratase: fabZ.
8. trans-Hex-2-enoyl-[acp] => Hexanoyl-[acp]. Reaction R04955 or R04956.
9. Hexanoyl-[acp] + Malonyl-[acyl-carrier protein] => 3-Oxooctanoyl-[acp]. Hexanoyl-[acp] + Malonyl-[acyl-carrier protein] <=> 3-Oxooctanoyl-[acp] + CO2 + Acyl-carrier protein (R04957, EC 2.3.1.179, 2.3.1.41). Catalysed by 3-oxoacyl-[acyl-carrier-protein] synthase I: fabB; 3-oxoacyl-[acyl-carrier-protein] synthase II: fabF.
10. 3-Oxooctanoyl-[acp] => (3R)-3-Hydroxyoctanoyl-[acyl-carrier protein]. (3R)-3-Hydroxyoctanoyl-[acyl-carrier protein] + NADP+ <=> 3-Oxooctanoyl-[acp] + NADPH + H+ (R04536, EC 1.1.1.100). Catalysed by 3-oxoacyl-[acyl-carrier protein] reductase: fabG.
11. (3R)-3-Hydroxyoctanoyl-[acyl-carrier protein] => trans-Oct-2-enoyl-[acp]. (3R)-3-Hydroxyoctanoyl-[acyl-carrier protein] <=> trans-Oct-2-enoyl-[acp] + H2O (R04537, EC 4.2.1.59). Catalysed by 3-hydroxyacyl-[acyl-carrier protein] dehydratase / trans-2-decenoyl-[acyl-carrier protein] isomerase: fabA; 3-hydroxyacyl-[acyl-carrier-protein] dehydratase: fabZ.
12. trans-Oct-2-enoyl-[acp] => Octanoyl-[acp]. Reaction R04958 or R04959.
13. Octanoyl-[acp] + Malonyl-[acyl-carrier protein] => 3-Oxodecanoyl-[acp]. Octanoyl-[acp] + Malonyl-[acyl-carrier protein] <=> 3-Oxodecanoyl-[acp] + CO2 + Acyl-carrier protein (R04960, EC 2.3.1.179, 2.3.1.41). Catalysed by 3-oxoacyl-[acyl-carrier-protein] synthase I: fabB; 3-oxoacyl-[acyl-carrier-protein] synthase II: fabF.
14. 3-Oxodecanoyl-[acp] => (3R)-3-Hydroxydecanoyl-[acyl-carrier protein]. (3R)-3-Hydroxydecanoyl-[acyl-carrier protein] + NADP+ <=> 3-Oxodecanoyl-[acp] + NADPH (R04534, EC 1.1.1.100). Catalysed by 3-oxoacyl-[acyl-carrier protein] reductase: fabG.
15. (3R)-3-Hydroxydecanoyl-[acyl-carrier protein] => trans-Dec-2-enoyl-[acp]. (3R)-3-Hydroxydecanoyl-[acyl-carrier protein] <=> trans-Dec-2-enoyl-[acp] + H2O (R04535, EC 4.2.1.59). Catalysed by 3-hydroxyacyl-[acyl-carrier protein] dehydratase / trans-2-decenoyl-[acyl-carrier protein] isomerase: fabA; 3-hydroxyacyl-[acyl-carrier-protein] dehydratase: fabZ.
16. trans-Dec-2-enoyl-[acp] => Decanoyl-[acp]. Reaction R04961 or R04962.
17. Decanoyl-[acp] + Malonyl-[acyl-carrier protein] => 3-Oxododecanoyl-[acp]. Decanoyl-[acp] + Malonyl-[acyl-carrier protein] <=> 3-Oxododecanoyl-[acp] + CO2 + Acyl-carrier protein (R04963, EC 2.3.1.179, 2.3.1.41). Catalysed by 3-oxoacyl-[acyl-carrier-protein] synthase I: fabB; 3-oxoacyl-[acyl-carrier-protein] synthase II: fabF.
18. 3-Oxododecanoyl-[acp] => (3R)-3-Hydroxydodecanoyl-[acyl-carrier protein]. (3R)-3-Hydroxydodecanoyl-[acyl-carrier protein] + NADP+ <=> 3-Oxododecanoyl-[acp] + NADPH + H+ (R04964, EC 1.1.1.100). Catalysed by 3-oxoacyl-[acyl-carrier protein] reductase: fabG.
19. (3R)-3-Hydroxydodecanoyl-[acyl-carrier protein] => trans-Dodec-2-enoyl-[acp]. (3R)-3-Hydroxydodecanoyl-[acyl-carrier protein] <=> trans-Dodec-2-enoyl-[acp] + H2O (R04965, EC 4.2.1.59). Catalysed by 3-hydroxyacyl-[acyl-carrier protein] dehydratase / trans-2-decenoyl-[acyl-carrier protein] isomerase: fabA; 3-hydroxyacyl-[acyl-carrier-protein] dehydratase: fabZ.
20. trans-Dodec-2-enoyl-[acp] => Dodecanoyl-[acyl-carrier protein]. Reaction R04724 or R04725.
21. Dodecanoyl-[acyl-carrier protein] + Malonyl-[acyl-carrier protein] => 3-Oxotetradecanoyl-[acp]. Dodecanoyl-[acyl-carrier protein] + Malonyl-[acyl-carrier protein] <=> 3-Oxotetradecanoyl-[acp] + CO2 + Acyl-carrier protein (R04726, EC 2.3.1.179, 2.3.1.41). Catalysed by 3-oxoacyl-[acyl-carrier-protein] synthase I: fabB; 3-oxoacyl-[acyl-carrier-protein] synthase II: fabF.
22. 3-Oxotetradecanoyl-[acp] => (3R)-3-Hydroxytetradecanoyl-[acyl-carrier protein]. (3R)-3-Hydroxytetradecanoyl-[acyl-carrier protein] + NADP+ <=> 3-Oxotetradecanoyl-[acp] + NADPH + H+ (R04566, EC 1.1.1.100). Catalysed by 3-oxoacyl-[acyl-carrier protein] reductase: fabG.
23. (3R)-3-Hydroxytetradecanoyl-[acyl-carrier protein] => trans-Tetradec-2-enoyl-[acp]. (3R)-3-Hydroxytetradecanoyl-[acyl-carrier protein] <=> trans-Tetradec-2-enoyl-[acp] + H2O (R04568, EC 4.2.1.59). Catalysed by 3-hydroxyacyl-[acyl-carrier protein] dehydratase / trans-2-decenoyl-[acyl-carrier protein] isomerase: fabA; 3-hydroxyacyl-[acyl-carrier-protein] dehydratase: fabZ.
24. trans-Tetradec-2-enoyl-[acp] => Tetradecanoyl-[acp]. Reaction R04966 or R04967.
25. Tetradecanoyl-[acp] + Malonyl-[acyl-carrier protein] => 3-Oxohexadecanoyl-[acp]. Tetradecanoyl-[acp] + Malonyl-[acyl-carrier protein] <=> 3-Oxohexadecanoyl-[acp] + CO2 + Acyl-carrier protein (R04968, EC 2.3.1.179, 2.3.1.41). Catalysed by 3-oxoacyl-[acyl-carrier-protein] synthase I: fabB; 3-oxoacyl-[acyl-carrier-protein] synthase II: fabF.
26. 3-Oxohexadecanoyl-[acp] => (3R)-3-Hydroxypalmitoyl-[acyl-carrier protein]. (3R)-3-Hydroxypalmitoyl-[acyl-carrier protein] + NADP+ <=> 3-Oxohexadecanoyl-[acp] + NADPH + H+ (R04543, EC 1.1.1.100). Catalysed by 3-oxoacyl-[acyl-carrier protein] reductase: fabG.
27. (3R)-3-Hydroxypalmitoyl-[acyl-carrier protein] => trans-Hexadec-2-enoyl-[acp]. (3R)-3-Hydroxypalmitoyl-[acyl-carrier protein] <=> trans-Hexadec-2-enoyl-[acp] + H2O (R04544, EC 4.2.1.59). Catalysed by 3-hydroxyacyl-[acyl-carrier protein] dehydratase / trans-2-decenoyl-[acyl-carrier protein] isomerase: fabA; 3-hydroxyacyl-[acyl-carrier-protein] dehydratase: fabZ.
28. trans-Hexadec-2-enoyl-[acp] => Hexadecanoyl-[acp]. Reaction R04969 or R04970.

## Further reactions
- (S)-3-Hydroxyhexadecanoyl-CoA <=> 3-Oxopalmitoyl-CoA. (S)-3-Hydroxyhexadecanoyl-CoA + NAD+ <=> 3-Oxopalmitoyl-CoA + NADH + H+ (R04737, EC 1.1.1.35). Catalysed by 3-hydroxyacyl-CoA dehydrogenase: H8L67_04735.
- (S)-3-Hydroxytetradecanoyl-CoA <=> 3-Oxotetradecanoyl-CoA. (S)-3-Hydroxytetradecanoyl-CoA + NAD+ <=> 3-Oxotetradecanoyl-CoA + NADH (R04739, EC 1.1.1.35). Catalysed by 3-hydroxyacyl-CoA dehydrogenase: H8L67_04735.
- (S)-3-Hydroxydodecanoyl-CoA <=> 3-Oxododecanoyl-CoA. (S)-3-Hydroxydodecanoyl-CoA + NAD+ <=> 3-Oxododecanoyl-CoA + NADH + H+ (R04741, EC 1.1.1.35). Catalysed by 3-hydroxyacyl-CoA dehydrogenase: H8L67_04735.
- (S)-Hydroxydecanoyl-CoA <=> 3-Oxodecanoyl-CoA. (S)-Hydroxydecanoyl-CoA + NAD+ <=> 3-Oxodecanoyl-CoA + NADH + H+ (R04743, EC 1.1.1.35). Catalysed by 3-hydroxyacyl-CoA dehydrogenase: H8L67_04735.
- (S)-3-Hydroxyoctanoyl-CoA <=> 3-Oxooctanoyl-CoA. (S)-3-Hydroxyoctanoyl-CoA + NAD+ <=> 3-Oxooctanoyl-CoA + NADH + H+ (R04745, EC 1.1.1.35). Catalysed by 3-hydroxyacyl-CoA dehydrogenase: H8L67_04735.
- (S)-Hydroxyhexanoyl-CoA <=> 3-Oxohexanoyl-CoA. (S)-Hydroxyhexanoyl-CoA + NAD+ <=> 3-Oxohexanoyl-CoA + NADH + H+ (R04748, EC 1.1.1.35). Catalysed by 3-hydroxyacyl-CoA dehydrogenase: H8L67_04735.
- 3-Oxohexanoyl-CoA <=> Butanoyl-CoA + Acetyl-CoA. Acetyl-CoA + Butanoyl-CoA <=> CoA + 3-Oxohexanoyl-CoA (R01177, EC 2.3.1.9). Catalysed by acetyl-CoA C-acetyltransferase: H8L67_00335, H8L67_06440.
- (S)-3-Hydroxybutanoyl-CoA <=> Acetoacetyl-CoA. (S)-3-Hydroxybutanoyl-CoA + NAD+ <=> Acetoacetyl-CoA + NADH + H+ (R01975, EC 1.1.1.35). Catalysed by 3-hydroxyacyl-CoA dehydrogenase: H8L67_04735.
- Acetoacetyl-CoA <=> Acetyl-CoA. 2 Acetyl-CoA <=> CoA + Acetoacetyl-CoA (R00238, EC 2.3.1.9). Catalysed by acetyl-CoA C-acetyltransferase: H8L67_00335, H8L67_06440.
- Acetyl-CoA => Malonyl-CoA. ATP + Acetyl-CoA + HCO3- <=> ADP + Orthophosphate + Malonyl-CoA (R00742, EC 6.4.1.2). Catalysed by acetyl-CoA carboxylase, biotin carboxylase subunit: accC (H8L67_09675); acetyl-CoA carboxylase carboxyl transferase subunit beta: accD (H8L67_05430); acetyl-CoA carboxylase biotin carboxyl carrier protein: accB (H8L67_09670).
- Malonyl-CoA => Malonyl-[acyl-carrier protein]. Malonyl-CoA + Acyl-carrier protein <=> CoA + Malonyl-[acyl-carrier protein] (R01626, EC 2.3.1.39). Catalysed by [acyl-carrier-protein] S-malonyltransferase: fabD (H8L67_06280).
- Hexadecanoyl-[acp] => 3-Oxostearoyl-[acp]. Hexadecanoyl-[acp] + Malonyl-[acyl-carrier protein] <=> 3-Oxostearoyl-[acp] + Acyl-carrier protein + CO2 (R07762, EC 2.3.1.179, 2.3.1.41). Catalysed by 3-oxoacyl-[acyl-carrier-protein] synthase I: fabB; 3-oxoacyl-[acyl-carrier-protein] synthase II: fabF.
- 3-Oxostearoyl-[acp] => (3R)-3-Hydroxyoctadecanoyl-[acyl-carrier protein]. 3-Oxostearoyl-[acp] + NADPH + H+ <=> (3R)-3-Hydroxyoctadecanoyl-[acyl-carrier protein] + NADP+ (R07763, EC 1.1.1.100). Catalysed by 3-oxoacyl-[acyl-carrier protein] reductase: fabG.
- (3R)-3-Hydroxyoctadecanoyl-[acyl-carrier protein] => (2E)-Octadecenoyl-[acp]. (3R)-3-Hydroxyoctadecanoyl-[acyl-carrier protein] <=> (2E)-Octadecenoyl-[acp] + H2O (R07764, EC 2.3.1.-, 4.2.1.-). Catalysed by 3-hydroxyacyl-[acyl-carrier-protein] dehydratase: fabZ.

## Modules complete in this genome
- Fatty acid biosynthesis, elongation (M00083)
- beta-Oxidation (M00087)
